One subsystem of 1290428.3 (emmamglass/Bacterial_Pathogens_GENRE_Database), a genome-scale metabolic model of Rickettsia prowazekii str. Breinl: 3 reactions and 3 genes.
The model file names no subsystems; reactions are grouped by the subsystem or pathway that their identifiers have in BiGG, VMH, KEGG or MetaCyc, so a group may be only a fragment of its pathway.
Gene identifiers with a prefix, such as stur:STURON_00823, appear to be sequence matches in KEGG and can belong to other species.

1. Phosphoglucomutase, EC 5.4.2.2, 5.4.2.7
   Ribose 1-phosphate <-> alpha-D-Ribose 5-phosphate  (cytosol)
   Genes: stur:STURON_00823

2. 5-phosphoribose isomerase, EC 5.3.1.6
   ribose-5-phosphate <-> D-Ribulose5-phosphate  (cytosol)
   Genes: rpr:RP299

3. 2-Deoxy-D-Ribose-5-Phosphate Acetaldehyde-Lyase (D-Glyceraldehyde-3-Phosphate-Forming), EC 4.1.2.4
   deoxyribose-5-phosphate <-> Acetaldehyde + Glyceraldehyde3-phosphate  (cytosol)
   Genes: tid:Thein_0176

Subsystem: Pentose phosphate pathway